A KEGG organism pathway
Organism: Actinoalloteichus sp. AHMU CJ021 (Prokaryotes > Bacteria > Actinomycetota > Actinoalloteichus)
Derived from the reference map by orthology, which does not show that the pathway is active here.
Only part of this genome's gene assignments is listed here.

Reaction sequence 1 (genes listed for only part of it):
Step 1: Malonyl-CoA => 6-Methylsalicylate. Reaction R07253.
Step 2: 6-Methylsalicylate => 6-Methylsalicylyl-CoA. ATP + 6-Methylsalicylate + CoA <=> AMP + Diphosphate + 6-Methylsalicylyl-CoA (R11370, EC 6.2.1.-). Catalysed by CoA ligase: C1701_26455.
Step 3: 6-Methylsalicylyl-CoA => 3,6-Dimethylsalicylyl-CoA. S-Adenosyl-L-methionine + 6-Methylsalicylyl-CoA <=> S-Adenosyl-L-homocysteine + 3,6-Dimethylsalicylyl-CoA (R11371, EC 2.1.1.-). Catalysed by methyltransferase: C1701_26445.

Further reactions:
* (S)-beta-Tyrosyl-[pcp] <=> 3-(4-Hydroxyphenyl)-3-oxopropanoyl-[pcp] (R11369). Catalysed by PLP-dependent transaminase: C1701_26415.
* 3-Hydroxyhexadeca-4,6,8,10,12,14-hexaenoyl-[acp] => 1,3,5,7,9,11,13-Pentadecaheptaene. 3-Hydroxyhexadeca-4,6,8,10,12,14-hexaenoyl-[acp] <=> 1,3,5,7,9,11,13-Pentadecaheptaene + CO2 + Acyl-carrier protein (R11436). Catalysed by enediyne core biosynthesis thioesterase: C1701_26310.

Other genes on the map:
* C1701_19210: epoxide hydrolase [K21159]
* C1701_26320: DUF1702 domain-containing protein [K21160]
* C1701_26340: CRTAC1 family protein [K21162]
* C1701_26330: cytochrome P450 [K21164]
* C1701_26355: GMC family oxidoreductase [K21166]
* C1701_26540: dehydrogenase [K21190]

This pathway is Biosynthesis of enediyne antibiotics - Actinoalloteichus sp. AHMU CJ021.
KEGG pathway acta01059
Class: Metabolism > Metabolism of terpenoids and polyketides
